Organism: Prevotella albensis DSM 11370 = JCM 12258
Category: Metabolite Pathway / Metabolic
Propagated by homology from SMP0000925

Summary
The biosynthesis of folic acid begins as a product of purine nucleotides de novo biosynthesis pathway. Purine nucleotides are involved in a reaction with water through a GTP cyclohydrolase 1 protein complex, resulting in a hydrogen ion, formic acid and 7,8-dihydroneopterin 3-triphosphate. The latter compound is dephosphorylated through a dihydroneopterin triphosphate pyrophosphohydrolase resulting in the release of a pyrophosphate, hydrogen ion and 7,8-dihydroneopterin 3-phosphate. The latter product reacts with water spontaneously resulting in the release of a phosphate and a 7,8 -dihydroneopterin. 7,8 -dihydroneopterin reacts with a dihydroneopterin aldolase, releasing a glycoaldehyde and 6-hydroxymethyl-7,9-dihydropterin. Continuing, 6-hydroxymethyl-7,9-dihydropterin is phosphorylated with a ATP-driven 6-hydroxymethyl-7,8-dihydropterin pyrophosphokinase resulting in a (2-amino-4-hydroxy-7,8-dihydropteridin-6-yl)methyl diphosphate. Chorismate is metabolized by reacting with L-glutamine through a 4-amino-4-deoxychorismate synthase resulting in L-glutamic acid and 4-amino-4-deoxychorismate. The latter product is then catalyzed via an aminodeoxychorismate lyase resulting in pyruvic acid, hydrogen ion and p-aminobenzoic acid. (2-amino-4-hydroxy-7,8-dihydropteridin-6-yl)methyl diphosphate and p-aminobenzoic acid react with the help of a dihydropteroate synthase resulting in pyrophosphate and 7,8-dihydropteroic acid. This compound then reacts with L-glutamic acid through an ATP driven bifunctional folylpolyglutamate synthease / dihydrofolate synthease resulting in a 7,8-dihydrofolate monoglutamate. 7,8-dihydrofolate monoglutamate is then reduced via a NADPH mediated dihydrofolate reductase resulting in a tetrahydrofate which will continue and become a metabolite of the folate pathway

Pathway: Folate Biosynthesis (SMP0437434)